Histidine metabolism in Shouchella clausii KSM-K16
Subsystem of KBase model GCF_000009825.1, a genome-scale metabolic model of Shouchella clausii KSM-K16. It holds 14 reactions and 17 genes.
The model file names no subsystems; reactions are grouped by the subsystem or pathway that their identifiers have in BiGG, VMH, KEGG or MetaCyc, so a group may be only a fragment of its pathway.

reaction | equation | compartment | EC | gene rule | PMID
rxn02320_c0: 5-Amino-2-oxopentanoate:2-oxoglutarate aminotransferase | 2-Oxoglutarate + L-histidinol-phosphate ⇌ L-Glutamate + imidazole acetol-phosphate | cytosol | 2.6.1.9 | ABC_RS09945 | -
rxn00789_c0: 1-(5-phospho-D-ribosyl)-ATP:diphosphate phospho-alpha-D-ribosyl-transferase | ATP + PRPP → PPi + H+ + Phosphoribosyl-ATP | cytosol | 2.4.2.17 | ABC_RS15860 or ABC_RS15865 | -
rxn02834_c0: Phosphoribosyl-ATP pyrophosphohydrolase | H2O + Phosphoribosyl-ATP → PPi + 2 H+ + Phosphoribosyl-AMP | cytosol | 3.6.1.31 | ABC_RS15830 | -
rxn02835_c0: 1-(5-phospho-D-ribosyl)-AMP 1,6-hydrolase | H2O + Phosphoribosyl-AMP ⇌ phosphoribosylformiminoaicar-phosphate | cytosol | 3.5.4.19 | ABC_RS15830 | -
rxn03175_c0: N-(5'-Phospho-D-ribosylformimino)-5-amino-1- (5''-phospho-D-ribosyl)-4-imidazolecarboxamide ketol-isomerase | H+ + phosphoribosylformiminoaicar-phosphate ⇌ phosphoribulosylformimino-AICAR-phosphate | cytosol | 5.3.1.16 | ABC_RS15840 | -
rxn03135_c0: Imidazole-glycerol-3-phosphate synthase | L-Glutamine + phosphoribulosylformimino-AICAR-phosphate → L-Glutamate + 2 H+ + D-erythro-imidazol-glycerol-phosphate + AICAR | cytosol | 2.4.2.-, 4.1.3.-, 4.3.2.10 | ABC_RS15835 and ABC_RS15845 | -
rxn02473_c0: D-erythro-1-(Imidazol-4-yl)glycerol 3-phosphate hydro-lyase | D-erythro-imidazol-glycerol-phosphate → H2O + imidazole acetol-phosphate | cytosol | 4.2.1.19 | ABC_RS15850 | -
rxn02160_c0: L-Histidinol-phosphate phosphohydrolase | H2O + L-histidinol-phosphate → Phosphate + L-Histidinol | cytosol | 3.1.3.15 | ABC_RS14320 | -
rxn02159_c0: L-Histidinol:NAD+ oxidoreductase | NAD + L-Histidinol ⇌ NADH + H+ + L-Histidinal | cytosol | 1.1.1.23 | ABC_RS15855 | -
rxn00863_c0: L-Histidinal:NAD+ oxidoreductase | H2O + NAD + L-Histidinal → NADH + 2 H+ + L-Histidine | cytosol | 1.1.1.23 | ABC_RS15855 | -
rxn00867_c0: L-histidine ammonia-lyase (urocanate-forming) | L-Histidine → NH3 + Urocanate | cytosol | 4.3.1.3 | ABC_RS20325 | -
rxn02085_c0: 4,5-Dihydro-4-oxo-5-imidazolepropanoate hydro-lyase | H+ + 4-Imidazolone-5-propanoate ⇌ H2O + Urocanate | cytosol | 4.2.1.49 | ABC_RS17270 | -
rxn01642_c0: 4-imidazolone-5-propanoate amidohydrolase | H2O + H+ + 4-Imidazolone-5-propanoate → N-Formimino-L-glutamate | cytosol | 3.5.2.7 | ABC_RS17265 | -
rxn02853_c0: Imidazole acetaldehyde:NAD+ oxidoreductase | H2O + NAD + Imidazole acetaldehyde → NADH + 2 H+ + 4-Imidazoleacetate | cytosol | 1.2.1.3 | ABC_RS06720 and ABC_RS09535 and ABC_RS00270 and ABC_RS19705 | -